AGORA2 Salmonella enterica subsp enterica serovar Enteritidis str 543463 42 20: Starch and sucrose metabolism
Organism: Salmonella enterica subsp enterica serovar Enteritidis str 543463 42 20
20 reactions and 13 genes.

1. Amylomaltase (maltotriose), EC 2.4.1.25
   Maltose + maltotriose -> D-glucose + Maltotetraose  (cytosol)
   Genes: SEEE4220_RS32530
   MetaNetX MNXR94163

2. beta-glucosidase (methyl-alpha-D-glucoside), EC 3.2.1.21
   H2O + alpha-Methyl-D-glucoside <-> D-glucose + methanol  (cytosol)
   Genes: SEEE4220_RS34890
   MetaNetX MNXR94312

3. beta-glucosidase, EC 3.2.1.21
   H2O + beta-Methylglucoside <-> D-glucose + methanol  (cytosol)
   Genes: SEEE4220_RS34890
   MetaNetX MNXR94313

4. Amylomaltase (maltotetraose), EC 2.4.1.25
   Maltose + Maltotetraose -> D-glucose + maltopentaose  (cytosol)
   Genes: SEEE4220_RS32530
   MetaNetX MNXR94164

5. Amylomaltase (maltopentaose), EC 2.4.1.25
   Maltose + maltopentaose -> D-glucose + Maltohexaose  (cytosol)
   Genes: SEEE4220_RS32530
   MetaNetX MNXR94165

6. Amylomaltase (maltohexaose), EC 2.4.1.25
   Maltose + Maltohexaose -> D-glucose + maltoheptaose  (cytosol)
   Genes: SEEE4220_RS32530
   MetaNetX MNXR94166

7. Maltodextrin phosphorylase (maltoheptaose), EC 2.4.1.1
   maltoheptaose + phosphate <-> D-Glucose 1-phosphate + Maltohexaose  (cytosol)
   Genes: SEEE4220_RS32535
   MetaNetX MNXR39736

8. Glucose-1-phosphate cytidylyltransferase (EC 2.7.7.33)
   CTP + D-Glucose 1-phosphate + H+ <-> CDPglucose + Diphosphate  (cytosol)
   Genes: SEEE4220_RS38095
   MetaNetX MNXR71287

9. Maltodextrin phosphorylase (maltopentaose), EC 2.4.1.1
   maltopentaose + phosphate <-> D-Glucose 1-phosphate + Maltotetraose  (cytosol)
   Genes: SEEE4220_RS32535
   MetaNetX MNXR83380

10. Maltodextrin phosphorylase (maltohexaose), EC 2.4.1.1
   Maltohexaose + phosphate <-> D-Glucose 1-phosphate + maltopentaose  (cytosol)
   Genes: SEEE4220_RS32535
   MetaNetX MNXR39735

11. 1,4-beta-D-Glucan glucohydrolase, EC 3.2.1.21
   cellobiose + H2O -> 2 D-glucose  (cytosol)
   Genes: SEEE4220_RS34890
   MetaNetX MNXR6106

12. glycogen synthase (ADPGlc), EC 2.4.1.21
   ADP alpha-D-glucoside(2-) -> ADP + Glycogen + H+  (cytosol)
   Genes: SEEE4220_RS32630
   MetaNetX MNXR80378

13. glycogen phosphorylase
   Glycogen + phosphate -> D-Glucose 1-phosphate  (cytosol)
   Genes: SEEE4220_RS32535 or SEEE4220_RS32625
   MetaNetX MNXR93939

14. Alpha-Glucosidase, EC 3.2.1.20
   H2O + Maltose -> 2 D-glucose  (cytosol)
   Genes: SEEE4220_RS37165
   KEGG R00028; MetaNetX MNXR101350

15. maltose-6-phosphate hydrolase, EC 3.2.1.122
   H2O + Maltose 6-phosphate -> D-Glucose 6-phosphate + D-glucose  (cytosol)
   MetaNetX MNXR93691

16. alpha,alpha-trehalose-phosphate synthase (UDP-forming), EC 2.4.1.15
   D-Glucose 6-phosphate + UDPglucose -> H+ + alpha,alpha-Trehalose 6-phosphate + UDP  (cytosol)
   Genes: SEEE4220_RS34365
   MetaNetX MNXR69996

17. trehalose-6-phosphate hydrolase, EC 3.2.1.93
   H2O + alpha,alpha-Trehalose 6-phosphate -> D-Glucose 6-phosphate + D-glucose  (cytosol)
   Genes: SEEE4220_RS30745
   MetaNetX MNXR93690

18. trehalose-phosphatase, EC 3.1.3.12
   H2O + alpha,alpha-Trehalose 6-phosphate -> phosphate + Trehalose  (cytosol)
   Genes: SEEE4220_RS34360
   MetaNetX MNXR5121

19. Alpha, Alpha-Trehalase, EC 3.2.1.28
   H2O + Trehalose -> 2 D-glucose  (cytosol)
   Genes: SEEE4220_RS39760 or SEEE4220_RS32960
   KEGG R06103; MetaNetX MNXR95163

20. maltose O-acetyltransferase, EC 2.3.1.79
   Acetyl-CoA + Maltose <-> Acetyl-maltose + CoA  (cytosol)
   Genes: SEEE4220_RS37505
   MetaNetX MNXR3392